Miscellaneous in Enterococcus faecalis ERV68
Subsystem of AGORA2 Enterococcus faecalis ERV68, a genome-scale metabolic model of Enterococcus faecalis ERV68, version 2.01. It holds 13 reactions and 19 genes.

1. Amide hydrolase (AMDH)
   Amide + H2O ⇌ R total + Ammonium  (cytosol)
   Genes: HMPREF1338_RS07760 or HMPREF1338_RS04610

2. cyclic 2,3-diphosphoglycerate synthase (CSDPGS)
   2,3-bisphosphonato-D-glycerate(5-) + ATP + H+ ⇌ ADP + Cyclic 2,3-bisphospho-D-glycerate + phosphate  (cytosol)
   Genes: HMPREF1338_RS05500 or WP_002367570.1

3. D-Glyceraldehyde 3-phosphate phosphatase (GLYALDPP)
   L-arginine + Glyceraldehyde 3-phosphate ⇌ H+ + L-N2-(2-Carboxyethyl)arginine + phosphate  (cytosol)
   Genes: WP_002357969.1 or WP_002356562.1 or HMPREF1338_RS04735 or HMPREF1338_RS16250

4. Carboxylic Acid Dissociation (H2CO3D), EC 4.2.1.1
   CO2 + H2O ⇌ H+ + Bicarbonate  (cytosol)
   Genes: WP_002381850.1

5. S-Adenosyl-L-Methionine:tRNA Guanine N7-Methyltransferase; (HMR_9520), EC 2.1.1.33
   tRNA-Containing-N7-Methylguanine + S-Adenosyl-L-homocysteine + H+ ⇌ tRNA-Guanine + S-Adenosyl-L-methionine  (cytosol)
   Genes: WP_002387062.1

6. alcohol:NAD+ oxidoreductase (OHNADOR)
   2-Hydroxymethylnaphthalene + NAD+ ⇌ 2-Naphthaldehyde + H+ + NADH  (cytosol)
   Genes: HMPREF1338_RS15620 or WP_002359028.1 or HMPREF1338_RS10335 or HMPREF1338_RS11665 or WP_002382342.1

7. alcohol:NAD+ oxidoreductase (OHOR)
   1-Hydroxymethylnaphthalene + NAD+ ⇌ 1-Naphthaldehyde + H+ + NADH  (cytosol)
   Genes: WP_002382342.1 or HMPREF1338_RS15620 or WP_002359028.1 or HMPREF1338_RS11665 or HMPREF1338_RS10335

8. primary_alcohol:NAD+ oxidoreductase (POHNADOR)
   Primary alcohol + NAD+ ⇌ Aldehyde + H+ + NADH  (cytosol)
   Genes: WP_002382342.1 or HMPREF1338_RS11665 or WP_002359028.1 or HMPREF1338_RS10335 or HMPREF1338_RS15620

9. [Acetyl-CoA carboxylase] phosphate phosphohydrolase (PPH)
   [Acetyl-CoA carboxylase] phosphate + H2O ⇌ [Acetyl-CoA carboxylase] + H+ + phosphate  (cytosol)
   Genes: WP_002383276.1

10. Peroxidase (Multiple Substrates) (PRDX), EC 1.11.1.21, 1.11.1.6, 1.11.1.7
   Hydrogen peroxide + methanol → formaldehyde + 2 H2O  (cytosol)
   Genes: WP_002379460.1 or HMPREF1338_RS10510

11. Secondary_alcohol:NAD+ oxidoreductase (SOHOR)
   Secondary alcohol + NAD+ ⇌ H+ + Ketone + NADH  (cytosol)
   Genes: WP_002359028.1 or HMPREF1338_RS11665 or HMPREF1338_RS10335 or HMPREF1338_RS15620 or WP_002382342.1

12. CTP:D-Tagatose 6-Phosphate 1-Phosphotransferase (r0610)
   D-tagatofuranose 6-phosphate(2-) + CTP ⇌ D-tagatofuranose 1,6-bisphosphate(4-) + CDP + H+  (cytosol)
   Genes: HMPREF1338_RS08515

13. ITP:D-Tagatose 6-Phosphate 1-Phosphotransferase (r0611)
   D-tagatofuranose 6-phosphate(2-) + ITP(3-) ⇌ D-tagatofuranose 1,6-bisphosphate(4-) + H+ + IDP(3-)  (cytosol)
   Genes: HMPREF1338_RS08515